AGORA 1.03 Bacillus firmus DS1: Pyrimidine synthesis
Organism: Bacillus firmus DS1
24 reactions and 17 genes.

1. Carbamoyl-Phosphate Synthase (Glutamine-Hydrolysing), EC 6.3.5.5
   2 ATP + L-glutamine + H2O + Bicarbonate → 2 ADP + Carbamoyl phosphate + L-glutamate(1-) + 2 H+ + phosphate  (cytosol)
   Genes: g.209412.CDS.1297

2. aspartate carbamoyltransferase, EC 2.1.3.2
   L-aspartate(1-) + Carbamoyl phosphate → N-Carbamoyl-L-aspartate + H+ + phosphate  (cytosol)
   Genes: g.209412.CDS.1867

3. Dihydroorotase, EC 3.5.2.3
   (S)-dihydroorotate + H2O ⇌ N-Carbamoyl-L-aspartate + H+  (cytosol)
   Genes: g.209412.CDS.1200 or g.209412.CDS.3885

4. CTP Synthase (Glutamine), EC 6.3.4.2
   ATP + L-glutamine + H2O + UTP → ADP + CTP + L-glutamate(1-) + 2 H+ + phosphate  (cytosol)
   Genes: g.209412.CDS.1297 or g.209412.CDS.2657

5. dihydoorotic acid dehydrogenase (quinone8)
   (S)-dihydroorotate + Ubiquinone-8 → Orotate + Ubiquinol-8  (cytosol)
   Genes: (g.209412.CDS.1822 and g.209412.CDS.1607) or g.209412.CDS.471

6. Orotidine-5-phosphate pyrophosphate phosphoribosyltransferase
   Orotate + 5-Phospho-alpha-D-ribose 1-diphosphate → Orotidine 5-phosphate + Diphosphate  (cytosol)
   Genes: g.209412.CDS.1901 or g.209412.CDS.5164

7. Orotidine-5-Phosphate Decarboxylase, EC 4.1.1.23
   H+ + Orotidine 5-phosphate → CO2 + UMP  (cytosol)
   Genes: g.209412.CDS.1726

8. dihydroorotic acid (menaquinone-8)
   (S)-dihydroorotate + Menaquinone 8 → Menaquinol 8 + Orotate  (cytosol)
   Genes: (g.209412.CDS.1607 and g.209412.CDS.1822) or g.209412.CDS.471

9. thymidine kinase GTPThymidine
   GTP + Thymidine → dTMP + GDP + H+  (cytosol)

10. Uridine Kinase (ATP:Uridine), EC 2.7.1.213, 2.7.1.48
   ATP + Uridine → ADP + H+ + UMP  (cytosol)
   Genes: g.209412.CDS.3247

11. cytidine kinase (dCTP:Cytidine)
   Cytidine + dCTP → CMP + dCDP + H+  (cytosol)
   Genes: g.209412.CDS.3247

12. cytidine kinase (dUTP:Cytidine)
   Cytidine + dUTP → CMP + dUDP + H+  (cytosol)
   Genes: g.209412.CDS.3247

13. cytidine kinase (dATP:Cytidine)
   Cytidine + dATP → CMP + dADP + H+  (cytosol)
   Genes: g.209412.CDS.3247

14. cytidine kinase (dGTP:Cytidine)
   Cytidine + dGTP → CMP + dGDP + H+  (cytosol)
   Genes: g.209412.CDS.3247

15. cytidine kinase (dTTP:Cytidine)
   Cytidine + dTTP → CMP + dTDP + H+  (cytosol)
   Genes: g.209412.CDS.3247

16. uridine kinase (GTP:Uridine), EC 2.7.1.48
   GTP + Uridine → GDP + H+ + UMP  (cytosol)
   Genes: g.209412.CDS.3247

17. Urik3, EC 2.7.1.48
   ITP(3-) + Uridine → H+ + IDP(3-) + UMP  (cytosol)
   Genes: g.209412.CDS.3247

18. uridine kinase (UTP:Uridine)
   Uridine + UTP → H+ + UDP + UMP  (cytosol)
   Genes: g.209412.CDS.3247

19. uridine kinase (dCTP:Uridine)
   dCTP + Uridine → dCDP + H+ + UMP  (cytosol)
   Genes: g.209412.CDS.3247

20. uridine kinase (dUTP:Uridine)
   dUTP + Uridine → dUDP + H+ + UMP  (cytosol)
   Genes: g.209412.CDS.3247

21. uridine kinase (dATP:Uridine)
   dATP + Uridine → dADP + H+ + UMP  (cytosol)
   Genes: g.209412.CDS.3247

22. uridine kinase (dGTP:Uridine)
   dGTP + Uridine → dGDP + H+ + UMP  (cytosol)
   Genes: g.209412.CDS.3247

23. uridine kinase (dTTP:Uridine)
   dTTP + Uridine → dTDP + H+ + UMP  (cytosol)
   Genes: g.209412.CDS.3247

24. yUMP synthetase
   alpha-D-Ribose 5-phosphate + uracil ⇌ H2O + Pseudouridine 5-phosphate  (cytosol)
   Genes: (g.209412.CDS.4488 and g.209412.CDS.948) or (unknown gene and g.209412.CDS.2235 and unknown gene and g.209412.CDS.1070 and unknown gene and g.209412.CDS.2931)